Organism: Saccharomyces cerevisiae S288C
Source: YMDB

Proteins
Probable 1-acyl-sn-glycerol-3-phosphate acyltransferase (SLC1, YDL052C, P33333); Glycerol-3-phosphate O-acyltransferase 1 (GPT1, YBL011W, P32784); Glycerol-3-phosphate O-acyltransferase 2 (GPT2, YKR067W, P36148); Lysophospholipid acyltransferase (ALE1, YOR175C, Q08548); CDP-diacylglycerol--glycerol-3-phosphate 3-phosphatidyltransferase (PGS1, YCL004W, P25578); Phosphatidate cytidylyltransferase (CDS1, YBR029C, P38221); Cardiolipin synthase (CRD1, YDL142C, Q07560); Lipase 5 (TGL5, YOR081C, Q12043); Lipase 4 (TGL4, YKR089C, P36165); Phosphatidylglycerophosphatase GEP4, mitochondrial (GEP4, YHR100C, P38812); Taz1p (N1NWI7); Cld1p (N1P9W4); Mitochondrial distribution and morphology protein 35 (MDM35, YKL053C-A, O60200); Mitochondrial distribution and morphology protein 10 (MDM10, YAL010C, P18409); Maintenance of mitochondrial morphology protein 1 (MMM1, YLL006W, P41800); Mitochondrial distribution and morphology protein 34 (MDM34, YGL219C, P53083); Phosphatidate cytidylyltransferase, mitochondrial (TAM41, YGR046W, P53230); Protein UPS1, mitochondrial (UPS1, YLR193C, Q05776); Lysophosphatidic acid:oleoyl-CoA acyltransferase 1 (LOA1, YPR139C, Q06508); Mitochondrial distribution and morphology protein 12 (MDM12, YOL009C, Q92328)

Metabolites
Coenzyme A; Glycerol 3-phosphate; Pyrophosphate; LPA(16:0/0:0); Cytidine triphosphate; Palmityl-CoA; Dihydroxyacetone phosphate; Cytidine monophosphate; NADPH; NADP; hexadec-2-enoyl-CoA; palmitoyl-CoA; hydron; water; phosphate; PA(16:0/16:1(9Z)); CL(10:0/14:0/18:1(11Z)/24:0); 1-MLCL(0:0/16:0/16:0/16:0); 2-MLCL(16:0/16:0/16:0/0:0); CDP-DG(10:0/14:0); CDP-DG(18:1(11Z)/24:0); PA(10:0/14:0); PGP(16:0/16:0); PG(16:0/16:0); Glycerone phosphate

Reactions of these enzymes among the pathway's metabolites
1. PA(10:0/14:0) + Hydrogen Ion + Cytidine triphosphate => Pyrophosphate + CDP-DG(10:0/14:0); enzyme: Phosphatidate cytidylyltransferase (CDS1), Phosphatidate cytidylyltransferase, mitochondrial (TAM41)
2. CDP-DG(10:0/14:0) + Glycerol 3-phosphate => PGP(16:0/16:0) + Hydrogen Ion + Cytidine monophosphate; enzyme: CDP-diacylglycerol--glycerol-3-phosphate 3-phosphatidyltransferase (PGS1)
3. PGP(16:0/16:0) + water => phosphate + PG(16:0/16:0); enzyme: Phosphatidylglycerophosphatase GEP4, mitochondrial (GEP4)
4. PG(16:0/16:0) + CDP-DG(18:1(11Z)/24:0) => Cytidine monophosphate + Hydrogen Ion + CL(10:0/14:0/18:1(11Z)/24:0); enzyme: Cardiolipin synthase (CRD1)
5. CL(10:0/14:0/18:1(11Z)/24:0) => 1-MLCL(0:0/16:0/16:0/16:0); enzyme: Cld1p (N1P9W4)
6. 2-MLCL(16:0/16:0/16:0/0:0) => CL(10:0/14:0/18:1(11Z)/24:0); enzyme: Taz1p (N1NWI7)

Pathway: Cardiolipin Biosynthesis CL(10:0/14:0/18:1(11Z)/24:0) (PW004158)